One subsystem of P2_C2 (Mvgnu/glyclact), a genome-scale metabolic model of an organism or community that the file does not name: 8 reactions and 9 genes.
The model file names no subsystems; reactions are grouped by the subsystem or pathway that their identifiers have in BiGG, VMH, KEGG or MetaCyc, so a group may be only a fragment of its pathway.

1. Alanine racemase, EC 5.1.1.1
   L-Alanine ⇌ D-Alanine  (cytosol)
   Genes: IIHBOHIA_01016 or IIHBOHIA_01615

2. D-Amino acid dehydrogenase, EC 1.4.99.1
   D-Alanine + Flavin adenine dinucleotide oxidized + H2O → Flavin adenine dinucleotide reduced + Ammonium + Pyruvate  (cytosol)
   Genes: IIHBOHIA_04071

3. L-alanine transaminase, EC 2.6.1.2
   2-Oxoglutarate + L-Alanine ⇌ L-Glutamate + Pyruvate  (cytosol)
   Genes: IIHBOHIA_00666

4. Aspartate transaminase, EC 2.6.1.1
   2-Oxoglutarate + L-Aspartate ⇌ L-Glutamate + Oxaloacetate  (cytosol)
   Genes: IIHBOHIA_01881

5. L-asparaginase, EC 3.5.1.1, 3.5.1.38, 3.5.5.4
   L-Asparagine + H2O → L-Aspartate + Ammonium  (periplasm)
   Genes: IIHBOHIA_02169

6. Aspartate racemase, EC 5.1.1.13
   D-Aspartate ⇌ L-Aspartate  (cytosol)
   Genes: IIHBOHIA_03880

7. L-aspartate oxidase, EC 1.4.3.16, 1.4.3.2
   L-Aspartate + H2O + O2 → Hydrogen peroxide + Ammonium + Oxaloacetate  (cytosol)
   Genes: IIHBOHIA_00500 or IIHBOHIA_03467

8. Asparagine synthetase, EC 6.3.1.1, 6.3.5.4
   L-Aspartate + ATP + Ammonium → AMP + L-Asparagine + H+ + Diphosphate  (cytosol)

Subsystem: Alanine and Aspartate Metabolism